One subsystem of L_acidophilus (behzadk/ParaGEM), a genome-scale metabolic model of an organism or community that the file does not name: 56 reactions and 42 genes.
The model file names no subsystems; reactions are grouped by the subsystem or pathway that their identifiers have in BiGG, VMH, KEGG or MetaCyc, so a group may be only a fragment of its pathway.

- (S)-Propane-1,2-diol [extracellular space] <-> (S)-Propane-1,2-diol [cytosol]. S-Propane-1,2-diol facilitated transport, no gene assigned.
- Arbutin 6-phosphate + H2O -> D-Glucose 6-phosphate + Hydroquinone in the cytosol. Arbutin 6-phosphate glucohydrolase (EC 3.2.1.86), encoded by AAV42120_1.
- D-Glucose 1-phosphate <-> D-Glucose 6-phosphate in the cytosol. Phosphoglucomutase (EC 5.4.2.5), encoded by AAV42589_1 or AAV42661_1.
- N-acetylmuramate 6-phosphate + H2O -> N-Acetyl-D-glucosamine 6-phosphate + D-Lactate in the cytosol. N-acetylmuramate 6-phosphate hydrolase (EC 4.2.1.126), encoded by AAV43516_1.
- N-Acetyl-D-glucosamine 6-phosphate + H2O -> Acetate + D-Glucosamine 6-phosphate in the cytosol. N-acetylglucosamine-6-phosphate deacetylase (EC 3.5.1.25), encoded by AAV42045_1.
- D-Glucosamine 6-phosphate + H2O -> D-Fructose 6-phosphate + Ammonium in the cytosol. Glucosamine-6-phosphate deaminase (EC 3.5.99.6), encoded by AAV43743_1.
- D-Fructose 6-phosphate + H2O -> D-Fructose + Phosphate in the cytosol. D-fructose 6-phosphate phosphatase, encoded by AAV41956_1 or AAV42474_1.
- ATP + D-Fructose -> ADP + D-Fructose 6-phosphate + H+ in the cytosol. Hexokinase (D-fructose:ATP) (EC 2.7.1.4), encoded by AAV41923_1.
- D-Mannose 6-phosphate <-> D-Fructose 6-phosphate in the cytosol. Mannose-6-phosphate isomerase (EC 5.3.1.8), encoded by AAV42613_1.
- N-Acetyl-D-mannosamine 6-phosphate <-> N-Acetyl-D-glucosamine 6-phosphate in the cytosol. N-acetylmannosamine 6-phosphate epimerase (EC 5.1.3.9), no gene assigned.
- Adenosine + H2O -> Adenine + D-Ribose in the cytosol. Adenosine hydrolase (EC 3.2.2.8), encoded by AAV42470_1.
- ATP + D-Ribose -> ADP + H+ + Alpha-D-Ribose 5-phosphate in the cytosol. Ribokinase (EC 2.7.1.15), encoded by AAV43305_1.
- H2O + Alpha-D-Ribose 5-phosphate -> Phosphate + D-Ribose in the cytosol. Ribose 5-phosphate phosphatase, encoded by AAV41956_1 or AAV42474_1.
- N-Acetyl-D-mannosamine + ATP -> N-Acetyl-D-mannosamine 6-phosphate + ADP + H+ in the cytosol. N-acetyl-D-mannosamine kinase (EC 2.7.1.60), encoded by AAV42552_1.
- D Arabinose <-> D-Ribulose in the cytosol. L-fucose isomerase (EC 5.3.1.3), encoded by AAV42299_1.
- H2O + 6pgg c -> D-Glucose 6-phosphate + D-Glucose in the cytosol. 6-phospho-beta-glucosidase, encoded by AAV42120_1.
- Cytidine + H2O -> Cytosine + D-Ribose in the cytosol. Cytidine hydrolase (EC 3.2.2.8), encoded by AAV42470_1 or AAV42724_1.
- ATP + Deoxyribose -> 2-Deoxy-D-ribose 5-phosphate + ADP + H+ in the cytosol. Deoxyribokinase (EC 2.7.1.15), encoded by AAV43305_1.
- 2-Deoxy-D-ribose 5-phosphate -> Acetaldehyde + Glyceraldehyde 3-phosphate in the cytosol. Deoxyribose-phosphate aldolase (EC 4.1.2.4), encoded by AAV42282_1.
- D-Tagatose 1,6-biphosphate <-> Dihydroxyacetone phosphate + Glyceraldehyde 3-phosphate in the cytosol. Tagatose-bisphosphate aldolase (EC 4.1.2.40), no gene assigned.
- Glycerol 3-phosphate + NADP+ <-> Dihydroxyacetone phosphate + H+ + NADPH in the cytosol. Glycerol-3-phosphate dehydrogenase (NADP) (EC 1.1.1.94), encoded by AAV42554_1.
- Butanoyl-CoA + FAD + H2O + NAD+ -> Acetoacetyl-CoA + FADH2 + H+ + NADH in the cytosol. Fatty acid oxidation (Butanoyl-CoA ), no gene assigned.
- H2O + Sucrose 6-phosphate -> D-Fructose + D-Glucose 6-phosphate in the cytosol. Beta-fructofuranosidase (EC 3.2.1.26), encoded by AAV42291_1 or AAV42388_1.
- ATP + D-Fructose 1-phosphate -> ADP + D-Fructose 1,6-bisphosphate + H+ in the cytosol. Fructose-1-phosphate kinase (EC 2.7.1.56), encoded by AAV43585_1.
- H2O + Melibiose -> D-Galactose + D-Glucose in the cytosol. A-galactosidase (melibiose) (EC 3.2.1.22), encoded by AAV42561_1 or AAV43263_1 or AAV43614_1.
- ATP + D-Galactose <-> ADP + Alpha-D-Galactose 1-phosphate + H+ in the cytosol. Galactokinase (EC 2.7.1.6), encoded by AAV43280_1.
- Galactitol 1-phosphate + NAD+ <-> H+ + NADH + D-Tagatose 6-phosphate in the cytosol. Galactitol-1-phosphate dehydrogenase (EC 1.1.1.251, 1.1.1.), no gene assigned.
- ATP + D-Tagatose 6-phosphate -> ADP + H+ + D-Tagatose 1,6-biphosphate in the cytosol. Phosphofructokinase (EC 2.7.1.56), encoded by AAV42808_1.
- Glycolate + Ubiquinone-8 -> Glyoxylate + Ubiquinol-8 in the cytosol. Glycolate oxidase, no gene assigned.
- ATP + D-Gluconate -> 6-Phospho-D-gluconate + ADP + H+ in the cytosol. Gluconokinase (EC 2.7.1.12), encoded by AAV42246_1.
- H+ + Hydroxypyruvate + NADH -> (R)-Glycerate + NAD+ in the cytosol. Hydroxypyruvate reductase (NADH) (EC 1.1.1.81), encoded by AAV42795_1.
- Myo-Inositol + NADP+ <-> H+ + NADPH + 2-Inosose in the cytosol. Ketoinositol reductase, encoded by AAV43013_1.
- H2O + Lactose -> D-Galactose + D-Glucose in the cytosol. B-galactosidase (EC 3.2.1.23), encoded by AAV43189_1 or AAV43287_1.
- H2O + Lactose -> D-Galactose + D-Glucose in the periplasm. B-galactosidase (EC 3.2.1.23), no gene assigned.
- H2O + Maltoheptaose -> D-Glucose + Maltohexaose in the cytosol. Maltodextrin glucosidase (maltoheptaose) (EC 3.2.1.20), encoded by AAV42157_1 or AAV42561_1 or AAV43614_1.
- H2O + Maltohexaose -> D-Glucose + Maltopentaose in the cytosol. Maltodextrin glucosidase (maltohexaose) (EC 3.2.1.20), encoded by AAV42157_1 or AAV42561_1 or AAV43614_1.
- H2O + Maltopentaose -> D-Glucose + Maltotetraose in the cytosol. Maltodextrin glucosidase (maltopentaose) (EC 3.2.1.74), encoded by AAV42157_1 or AAV42561_1 or AAV43614_1.
- H2O + Maltotetraose -> D-Glucose + Maltotriose in the cytosol. Maltodextrin glucosidase (maltotetraose), encoded by AAV42157_1 or AAV42561_1 or AAV43614_1.
- H2O + Maltotriose -> D-Glucose + Maltose in the cytosol. Maltodextrin glucosidase (maltotriose) (EC 3.2.1.20), encoded by AAV42157_1 or AAV42561_1 or AAV43614_1.
- Maltoheptaose + Phosphate <-> D-Glucose 1-phosphate + Maltohexaose in the cytosol. Maltodextrin phosphorylase (maltoheptaose) (EC 2.4.1.1), no gene assigned.
- D-Mannose 1-phosphate <-> D-Mannose 6-phosphate in the cytosol. Phosphomannomutase (EC 5.4.2.8), encoded by AAV42562_1.
- H2O + D-Mannose 6-phosphate -> D-Mannose + Phosphate in the cytosol. Mannose 6-phosphate phosphatase, encoded by AAV41956_1 or AAV42327_1 or AAV42474_1.
- ATP + D-Mannose -> ADP + H+ + D-Mannose 6-phosphate in the cytosol. Hexokinase (D-mannose:ATP) (EC 2.7.1.7), no gene assigned.
- H2O + Propanal + Ferredoxin (oxidized form 4:2) -> 3 H+ + Propionate (n-C3:0) + Ferredoxin (reduced form 4:2) in the cytosol. Propanal:ferredoxin oxidoreductase, no gene assigned.
- 4-Methyl-2-oxopentanoate + CoA + Ferredoxin (oxidized form 4:2) <-> CO2 + H+ + Isovaleryl-CoA + Ferredoxin (reduced form 4:2) in the cytosol. 4-methyl-2-oxopentaoate dehydrogenase (ferredoxin), no gene assigned.
- 3-Methyl-2-oxobutanoate + CoA + Ferredoxin (oxidized form 4:2) <-> CO2 + H+ + Isobutyryl-CoA + Ferredoxin (reduced form 4:2) in the cytosol. 3-methyl-2-oxobutanoate dehydrogenase (ferredoxin), no gene assigned.
- ADP + Propanoyl phosphate <-> ATP + Propionate (n-C3:0) in the cytosol. Propionate kinase (EC 2.7.2.15), encoded by AAV42609_1.
- Phosphate + Propanoyl-CoA -> CoA + Propanoyl phosphate in the cytosol. Phosphate acetyltransferase (EC 2.3.1.8), encoded by AAV42579_1.
- H2O + Sucrose -> D-Fructose + D-Glucose in the cytosol. Sucrose hydrolyzing enzyme (EC 3.2.1.48), encoded by AAV42157_1 or AAV42291_1 or AAV42388_1.
- H2O + Alpha,alpha'-Trehalose 6-phosphate -> D-Glucose 6-phosphate + D-Glucose in the cytosol. Trehalose-6-phosphate hydrolase (EC 3.2.1.93), encoded by AAV42157_1 or AAV42863_1 or AAV43672_1.
- UDPglucose <-> UDPgalactose in the cytosol. UDPglucose 4-epimerase (EC 5.1.3.2), encoded by AAV43289_1.
- H2O + Uridine -> D-Ribose + Uracil in the cytosol. Uridine hydrolase (EC 3.2.2.3), encoded by AAV42470_1 or AAV42724_1.
- Formyl-CoA + Oxalate <-> Formate + Oxalyl-CoA in the cytosol. Formyl-CoA Transferase (EC 2.8.3.16), encoded by AAV42286_1.
- H+ + Oxalyl-CoA -> CO2 + Formyl-CoA in the cytosol. Oxalyl-CoA decarboxylase (EC 4.1.1.8), encoded by AAV42287_1.
- Glycerol 3-phosphate + H2O -> Glycerol + Phosphate in the cytosol. Glycerol-3-phosphatase (EC 3.1.3.21), encoded by AAV41956_1 or AAV42474_1.
- ATP + Glycerol -> ADP + Glycerol 3-phosphate + H+ in the cytosol. Glycerol kinase (EC 2.7.1.30), encoded by AAV43311_1 or AAV43678_1.

Genes: AAV42120_1, AAV43516_1, AAV42470_1, AAV42045_1, AAV42552_1, AAV42299_1, AAV42724_1, AAV43305_1, AAV42282_1, AAV41956_1, AAV42474_1, AAV42291_1, AAV42388_1, AAV42286_1, AAV43585_1, AAV42554_1, AAV43743_1, AAV43280_1, AAV42561_1, AAV43263_1, AAV43614_1, AAV43311_1, AAV43678_1, AAV42246_1, AAV41923_1, AAV42795_1, AAV43013_1, AAV43189_1, AAV43287_1, AAV42613_1, AAV42157_1, AAV42327_1, AAV42287_1, AAV42808_1, AAV42589_1, AAV42661_1, AAV42562_1, AAV42609_1, AAV42579_1, AAV42863_1, AAV43672_1, AAV43289_1

Subsystem: Alternate Carbon Metabolism